Leaf299 (apachecolab/GEM-Generation-Pipeline): Transport (part 1 of 2)
Organism: an organism or community that the file does not name
218 reactions and 172 genes.

- (S)-Propane-1,2-diol [extracellular space] <-> (S)-Propane-1,2-diol [cytosol]. S-Propane-1,2-diol facilitated transport, encoded by WP_200930997.1.
- Trans 4 Hydroxy L proline [extracellular space] <-> Trans 4 Hydroxy L proline [cytosol]. Trans-4-Hydroxy-L-proline transport (transport mechanism unknown - evidence from biolog data), no gene assigned.
- Acetaldehyde [extracellular space] <-> Acetaldehyde [cytosol]. Acetaldehyde reversible transport, spontaneous (no gene).
- N-Acetyl-D-glucosamine [extracellular space] + Phosphoenolpyruvate [cytosol] -> N-Acetyl-D-glucosamine 6-phosphate [cytosol] + Pyruvate [cytosol]. N-Acetyl-D-glucosamine transport via PEP:Pyr PTS, encoded by WP_055787137.1 or (WP_055787137.1 and WP_055788953.1).
- D-Galactose [extracellular space] + Phosphoenolpyruvate [cytosol] <-> D-Galactose 6-phosphate [cytosol] + Pyruvate [cytosol]. Galactose transport via PTS, no gene assigned.
- Lactose [extracellular space] + Phosphoenolpyruvate [cytosol] <-> Lactose-6-phosphate [cytosol] + Pyruvate [cytosol]. Lactose transport via PEP:Pyr PTS, no gene assigned.
- N-Acetylneuraminate [extracellular space] + H+ [extracellular space] -> N-Acetylneuraminate [cytosol] + H+ [cytosol]. N-acetylneuraminate proton symport, encoded by WP_055789508.1.
- Adenosine [extracellular space] + H+ [extracellular space] -> Adenosine [cytosol] + H+ [cytosol]. Adenosine transport in via proton symport, encoded by WP_055785875.1.
- S-Adenosyl-L-homocysteine + H_2O <-> Adenosine + L-Homocysteine in the cytosol. Adenosylhomocysteinase (EC 3.3.1.1), no gene assigned.
- L-Alanine [extracellular space] + Sodium [extracellular space] -> L-Alanine [cytosol] + Sodium [cytosol]. Alanine-Sodium symporter, encoded by WP_055786309.1.
- AMP [extracellular space] <-> AMP [periplasm]. AMP transport via diffusion (extracellular to periplasm), no gene assigned.
- Arbutin [extracellular space] + Phosphoenolpyruvate [cytosol] -> Arbutin 6-phosphate [cytosol] + Pyruvate [cytosol]. Arbutin transport via PEPPyr PTS, encoded by WP_055787137.1 and WP_055788953.1.
- L-Arginine [extracellular space] + H+ [extracellular space] -> L-Arginine [cytosol] + H+ [cytosol]. L arganine reversible transport via proton symport, encoded by WP_055794766.1.
- L-Asparagine [extracellular space] <-> L-Asparagine [periplasm]. L-asparagine transport via diffusion (extracellular to periplasm), no gene assigned.
- Arsenate [extracellular space] <-> Arsenate [periplasm]. Arsenate transporter (extracellular to periplasm), no gene assigned.
- ADP [cytosol] + 4 H+ [periplasm] + Phosphate [cytosol] <-> ATP [cytosol] + H_2O [cytosol] + 3 H+ [cytosol]. ATP synthase (four protons for one ATP) (periplasm) (EC 3.6.3.14), encoded by WP_055794690.1 or WP_230673083.1.
- L-Arginine [extracellular space] + ATP [cytosol] + H_2O [cytosol] -> ADP [cytosol] + L-Arginine [cytosol] + H+ [cytosol] + Phosphate [cytosol]. L-arginine transport via ABC system (EC 3.6.3.21), encoded by WP_055790824.1 or WP_055793280.1 or WP_230674052.1 or (WP_055790820.1 and WP_055794070.1).
- L-Arginine [periplasm] + ATP [cytosol] + H_2O [cytosol] -> ADP [cytosol] + L-Arginine [cytosol] + H+ [cytosol] + Phosphate [cytosol]. L-arginine transport via ABC system (periplasm) (EC 3.6.3.21), encoded by WP_055790809.1 or WP_230674052.1.
- L-Asparagine [extracellular space] + ATP [cytosol] + H_2O [cytosol] -> ADP [cytosol] + L-Asparagine [cytosol] + H+ [cytosol] + Phosphate [cytosol]. L-asparagine transport via ABC system, encoded by WP_055793280.1 or WP_230674052.1.
- L-Aspartate [extracellular space] + ATP [cytosol] + H_2O [cytosol] -> ADP [cytosol] + L-Aspartate [cytosol] + H+ [cytosol] + Phosphate [cytosol]. L-aspartate transport via ABC system (EC 3.6.3.21), encoded by WP_055790823.1 or WP_055793280.1 or WP_230674052.1.
- L-Aspartate [periplasm] + ATP [cytosol] + H_2O [cytosol] -> ADP [cytosol] + L-Aspartate [cytosol] + H+ [cytosol] + Phosphate [cytosol]. L-aspartate transport via ABC system (periplasm) (EC 3.6.3.21), encoded by WP_230674052.1 or (WP_055790820.1 and WP_230674052.1) or (WP_055793280.1 and WP_055794070.1).
- ATP [cytosol] + Biotin [extracellular space] + H_2O [cytosol] -> ADP [cytosol] + Biotin [cytosol] + H+ [cytosol] + Phosphate [cytosol]. Biotin ABC transporter, encoded by WP_055792470.1.
- Biotin [cytosol] <-> Biotin [extracellular space]. Release of biotin across the basolatral membrane, encoded by WP_055792006.1.
- Biotin [extracellular space] + H+ [extracellular space] -> Biotin [cytosol] + H+ [cytosol]. Biotin uptake, encoded by WP_055792006.1.
- ATP [cytosol] + Cadmium [cytosol] + H_2O [cytosol] -> ADP [cytosol] + Cadmium [extracellular space] + H+ [cytosol] + Phosphate [cytosol]. Cadmium transport out via ABC system (EC 3.6.3.3, 3.6.3.46), encoded by WP_055791578.1.
- ATP [cytosol] + Cellobiose [extracellular space] + H_2O [cytosol] -> ADP [cytosol] + Cellobiose [cytosol] + H+ [cytosol] + Phosphate [cytosol]. Cellobiose transport via ATP transporter, encoded by WP_055786914.1 or (WP_055786911.1 and WP_055786914.1 and WP_055786918.1).
- ATP [cytosol] + Choline [extracellular space] + H_2O [cytosol] -> ADP [cytosol] + Choline [cytosol] + H+ [cytosol] + Phosphate [cytosol]. Choline transport via ABC system, encoded by WP_055792956.1 and WP_055792959.1 and WP_055792961.1 and WP_055793228.1.
- ATP [cytosol] + Chsterol c [extracellular space] + H_2O [cytosol] -> ADP [cytosol] + Chsterol c [cytosol] + H+ [cytosol] + Phosphate [cytosol]. MNXR1163, no gene assigned.
- ATP [cytosol] + Cobalt [extracellular space] + H_2O [cytosol] -> ADP [cytosol] + Cobalt [cytosol] + H+ [cytosol] + Phosphate [cytosol]. Cobalt transport via ABC system, encoded by WP_055792009.1 or WP_082481463.1.
- Cobalt [cytosol] <-> Cobalt [extracellular space]. Cobalt (Co+2) transport via diffusion (extracellular to cytoplasm), encoded by WP_230673080.1.
- ATP [cytosol] + L-Carnitine [extracellular space] + H_2O [cytosol] -> ADP [cytosol] + L-Carnitine [cytosol] + H+ [cytosol] + Phosphate [cytosol]. L-carnitine transport via ABC system, encoded by WP_055792956.1 and WP_055792959.1 and WP_055792961.1 and WP_055793228.1.
- ATP [cytosol] + Copper [periplasm] + H_2O [cytosol] -> ADP [cytosol] + Copper [cytosol] + H+ [cytosol] + Phosphate [cytosol]. Copper transport via ABC system (periplasm) (EC 3.6.3.4), encoded by WP_230672528.1.
- ATP [cytosol] + Copper [cytosol] + H_2O [cytosol] -> ADP [cytosol] + Copper [extracellular space] + H+ [cytosol] + Phosphate [cytosol]. Copper export via ATPase (EC 3.6.3.4), encoded by WP_055791495.1 or WP_157603241.1.
- ATP [cytosol] + Copper [extracellular space] + H_2O [cytosol] -> ADP [cytosol] + Copper [cytosol] + H+ [cytosol] + Phosphate [cytosol]. Copper transport via ABC system (EC 3.6.3.4), encoded by WP_055791495.1.
- ATP [cytosol] + L-Cysteine [extracellular space] + H_2O [cytosol] -> ADP [cytosol] + L-Cysteine [cytosol] + H+ [cytosol] + Phosphate [cytosol]. L-cysteine transport via ABC system (EC 3.6.3.21), encoded by WP_055793280.1 or WP_230674052.1.
- ATP [cytosol] + L-Cysteine [cytosol] + H_2O [cytosol] -> ADP [cytosol] + L-Cysteine [periplasm] + H+ [cytosol] + Phosphate [cytosol]. L-cysteine export via ABC system (cytoplasm to periplasm) (EC 3.6.3.21), encoded by WP_055793225.1.
- ATP [cytosol] + L-Cysteine [periplasm] + H_2O [cytosol] -> ADP [cytosol] + L-Cysteine [cytosol] + H+ [cytosol] + Phosphate [cytosol]. L-cysteine uptake via ABC system (periplasm) (EC 3.6.3.21), encoded by (WP_055790820.1 and WP_055790824.1) or (WP_055790824.1 and WP_055793280.1).
- L-Cysteine [cytosol] -> L-Cysteine [periplasm]. L-cysteine export via facilitated transport, encoded by WP_055786291.1.
- ATP [cytosol] + Cobalt [periplasm] + H_2O [cytosol] -> ADP [cytosol] + Cobalt [cytosol] + H+ [cytosol] + Phosphate [cytosol]. Cobalt II transport via ABC system periplasm I, encoded by WP_055791350.1 and WP_055792036.1.
- D Arabinose [periplasm] + ATP [cytosol] + H_2O [cytosol] -> ADP [cytosol] + D Arabinose [cytosol] + H+ [cytosol] + Phosphate [cytosol]. D-arabinose transport via ABC system (periplasm), encoded by WP_055790055.1 or WP_082480962.1.
- ATP [cytosol] + Deoxyribose [extracellular space] + H_2O [cytosol] -> ADP [cytosol] + Deoxyribose [cytosol] + H+ [cytosol] + Phosphate [cytosol]. Deoxyribose transport via ABC system, encoded by WP_055789685.1 and WP_055789689.1 and WP_082480962.1.
- ATP [cytosol] + Iron (III) [extracellular space] + H_2O [cytosol] -> ADP [cytosol] + Iron (III) [cytosol] + H+ [cytosol] + Phosphate [cytosol]. Iron (III) transport via ABC system (EC 3.6.3.30), encoded by WP_055785974.1.
- ATP [cytosol] + 2 Citrate [extracellular space] + Iron (III) [extracellular space] + H_2O [cytosol] -> ADP [cytosol] + 2 Citrate [cytosol] + Iron (III) [cytosol] + H+ [cytosol] + Phosphate [cytosol]. Iron  III  dicitrate transport via ABC system, encoded by WP_055791353.1 and WP_235577264.1.
- ATP [cytosol] + D-Galactose [extracellular space] + H_2O [cytosol] -> ADP [cytosol] + D-Galactose [cytosol] + H+ [cytosol] + Phosphate [cytosol]. D-galactose transport via ABC system (EC 3.6.3.17), encoded by WP_055790008.1.
- ATP [cytosol] + D-Glucose [extracellular space] + H_2O [cytosol] -> ADP [cytosol] + D-Glucose [cytosol] + H+ [cytosol] + Phosphate [cytosol]. D-glucose transport via ABC system (EC 3.6.3.17), encoded by WP_055790008.1 or (WP_055789508.1 and WP_235577238.1) or (WP_055786029.1 and WP_055786032.1 and WP_055789284.1) or (WP_055787700.1 and WP_055789508.1 and WP_055789512.1 and WP_082481647.1).
- ATP [cytosol] + L-Glutamine [extracellular space] + H_2O [cytosol] -> ADP [cytosol] + L-Glutamine [cytosol] + H+ [cytosol] + Phosphate [cytosol]. L-glutamine transport via ABC system (EC 3.6.3.21), encoded by WP_055793280.1 or WP_055794070.1 or WP_230674052.1 or (WP_055786688.1 and WP_055794070.1) or (WP_055787023.1 and WP_200930988.1 and WP_230671880.1) or (WP_055793280.1 and WP_055793283.1 and WP_230674052.1).
- ATP [cytosol] + L-Glutamine [periplasm] + H_2O [cytosol] -> ADP [cytosol] + L-Glutamine [cytosol] + H+ [cytosol] + Phosphate [cytosol]. L-glutamine transport via ABC system (periplasm) (EC 3.6.3.21), encoded by WP_055790824.1 or WP_055790873.1 or WP_055793601.1.
- ATP [cytosol] + L-Glutamate [extracellular space] + H_2O [cytosol] -> ADP [cytosol] + L-Glutamate [cytosol] + H+ [cytosol] + Phosphate [cytosol]. L-glutamate transport via ABC system (EC 3.6.3.21), encoded by WP_055790823.1 or WP_055790824.1 or WP_055793280.1 or WP_230674052.1.
- ATP [cytosol] + L-Glutamate [periplasm] + H_2O [cytosol] -> ADP [cytosol] + L-Glutamate [cytosol] + H+ [cytosol] + Phosphate [cytosol]. L-glutamate transport via ABC system (periplasm) (EC 3.6.3.21), encoded by WP_230674052.1 or (WP_055790820.1 and WP_230674052.1) or (WP_055793280.1 and WP_055794070.1).
- ATP [cytosol] + Glycine betaine [extracellular space] + H_2O [cytosol] -> ADP [cytosol] + Glycine betaine [cytosol] + H+ [cytosol] + Phosphate [cytosol]. Glycine betaine transport via ABC system, encoded by WP_055791608.1 or (WP_055791608.1 and WP_230674084.1) or (WP_055792956.1 and WP_055792959.1 and WP_055792961.1 and WP_055793228.1).
- ATP [cytosol] + Glycerol 3-phosphate [extracellular space] + H_2O [cytosol] -> ADP [cytosol] + Glycerol 3-phosphate [cytosol] + H+ [cytosol] + Phosphate [cytosol]. Sn-Glycerol 3-phosphate transport via ABC system (EC 3.6.3.20), encoded by (WP_055784680.1 and WP_082480908.1) or (WP_055784609.1 and WP_082481647.1 and WP_082481649.1).
- Glycylglycine + H_2O -> 2 Glycine in the cytosol. Hydrolysis of glycylycine for uptake, encoded by WP_055793142.1.
- H_2O [extracellular space] <-> H_2O [cytosol]. H2O transport via diffusion, encoded by WP_082481757.1 or WP_200930997.1 (can also be spontaneous).
- H_2O [periplasm] <-> H_2O [cytosol]. H2O transport via diffusion (periplasm), encoded by WP_082480894.1 or WP_082481757.1 (can also be spontaneous).
- ATP [cytosol] + H_2O [cytosol] + Hexanesulfonate [extracellular space] -> ADP [cytosol] + H+ [cytosol] + Hexanesulfonate [cytosol] + Phosphate [cytosol]. Hexanesulfonate transport via ABC system, encoded by WP_082481620.1 and WP_235577276.1.
- ATP [cytosol] + H_2O [cytosol] + L-Histidine [extracellular space] -> ADP [cytosol] + H+ [cytosol] + L-Histidine [cytosol] + Phosphate [cytosol]. L-histidine transport via ABC system (EC 3.6.3.21), encoded by WP_055793280.1 or WP_230674052.1.
- ATP [cytosol] + H_2O [cytosol] + L-Histidine [periplasm] -> ADP [cytosol] + H+ [cytosol] + L-Histidine [cytosol] + Phosphate [cytosol]. L-histidine transport via ABC system (periplasm) (EC 3.6.3.21), encoded by WP_230674052.1 or (WP_055787414.1 and WP_055787436.1 and WP_055787440.1 and WP_055787442.1 and WP_082480991.1).
- ATP [cytosol] + H_2O [cytosol] + Potassium [periplasm] -> ADP [cytosol] + H+ [periplasm] + Potassium [cytosol] + Phosphate [cytosol]. H+/K+ gastric/non-gastric P-ATPase and ABC ATPase (periplasm) (EC 3.6.3.10, 3.6.3.12), encoded by WP_055794002.1.
- H+ [periplasm] + Potassium [cytosol] -> H+ [cytosol] + Potassium [periplasm]. Potassium transport out via proton antiport (periplasm), encoded by WP_055785718.1 or WP_055787452.1 or (WP_055790560.1 and WP_055790571.1).
- Cadmium [cytosol] + H+ [periplasm] + Potassium [periplasm] -> Cadmium [periplasm] + H+ [cytosol] + Potassium [cytosol]. Cadmium (Cd+2) transport out via proton antiport (periplasm), encoded by WP_055785411.1.
- H+ [extracellular space] + Potassium [cytosol] -> H+ [cytosol] + Potassium [extracellular space]. Potassium transport out via proton antiport, encoded by WP_055790565.1 or WP_055790568.1 or WP_055790571.1.
- ATP [cytosol] + H_2O [cytosol] + Potassium [extracellular space] -> ADP [cytosol] + H+ [cytosol] + Potassium [cytosol] + Phosphate [cytosol]. Potassium ABC transporter (EC 3.6.3.10, 3.6.3.12), encoded by WP_055794002.1 and WP_055794003.1 and WP_055794004.1.
- ATP [cytosol] + H_2O [cytosol] + Potassium [periplasm] -> ADP [cytosol] + H+ [cytosol] + Potassium [cytosol] + Phosphate [cytosol]. Potassium ABC transporter (periplasm) (EC 3.6.3.10, 3.6.3.12), encoded by WP_055794002.1 or WP_055794005.1 or (WP_055794002.1 and WP_055794003.1).
- H+ [periplasm] + Potassium [periplasm] + Zinc [cytosol] -> H+ [cytosol] + Potassium [cytosol] + Zinc [periplasm]. Zinc transport out via antiport (periplasm), encoded by WP_055785411.1.
- ATP [cytosol] + H_2O [cytosol] + L-Isoleucine [extracellular space] -> ADP [cytosol] + H+ [cytosol] + L-Isoleucine [cytosol] + Phosphate [cytosol]. L-isoleucine transport via ABC system, encoded by WP_055793280.1 or WP_230674052.1.
- L-alanine-L-glutamate + H_2O -> L-Alanine + L-Glutamate in the cytosol. L-alanyl-gamma-L-glutamate peptidase (EC 3.4.13.18), encoded by WP_055793142.1.
- ATP [cytosol] + H_2O [cytosol] + Lactose [extracellular space] -> ADP [cytosol] + H+ [cytosol] + Lactose [cytosol] + Phosphate [cytosol]. Lactose transport via ABC system (import), encoded by (WP_055789508.1 and WP_235577238.1) or (WP_055785568.1 and WP_055785571.1 and WP_235577167.1).
- L-Cysteate [extracellular space] + ATP [cytosol] + H_2O [cytosol] -> L-Cysteate [cytosol] + ADP [cytosol] + H+ [cytosol] + Phosphate [cytosol]. Cysteate transport via ABC system, encoded by WP_082481620.1 and WP_235577276.1.
- H_2O + Leucylleucine <-> 2 L-Leucine in the cytosol. Hydrolysis of Leucylleucine in the small intestine for cellular uptake (EC 3.4.13), encoded by WP_055793142.1.
- ATP [cytosol] + H_2O [cytosol] + L-Leucine [extracellular space] -> ADP [cytosol] + H+ [cytosol] + L-Leucine [cytosol] + Phosphate [cytosol]. L-leucine transport via ABC system, encoded by WP_055793280.1 or WP_230674052.1.
- ATP [cytosol] + H_2O [cytosol] + L-Lysine [extracellular space] -> ADP [cytosol] + H+ [cytosol] + L-Lysine [cytosol] + Phosphate [cytosol]. L-lysine transport via ABC system (EC 3.6.3.21), encoded by WP_055793280.1 or WP_230674052.1.
- H+ [extracellular space] + L-Lysine [cytosol] -> H+ [cytosol] + L-Lysine [extracellular space]. L lysine transport out via proton antiport reversible, encoded by WP_055786146.1.
- ATP [cytosol] + H_2O [cytosol] + L-Lysine [periplasm] -> ADP [cytosol] + H+ [cytosol] + L-Lysine [cytosol] + Phosphate [cytosol]. L-lysine transport via ABC system (periplasm) (EC 3.6.3.21), encoded by WP_055790809.1 or WP_055790823.1 or WP_230674052.1.
- ATP [cytosol] + H_2O [cytosol] + Maltohexaose [extracellular space] -> ADP [cytosol] + H+ [cytosol] + Maltohexaose [cytosol] + Phosphate [cytosol]. Maltohexaose transport via ABC system, encoded by WP_055784787.1 and WP_082480905.1.
- ATP [cytosol] + H_2O [cytosol] + Maltohexaose [periplasm] -> ADP [cytosol] + H+ [cytosol] + Maltohexaose [cytosol] + Phosphate [cytosol]. Maltohexaose transport via ABC system (periplasm), encoded by WP_055785974.1 or (WP_055785974.1 and WP_055790008.1).
- ATP [cytosol] + H_2O [cytosol] + Maltotriose [extracellular space] -> ADP [cytosol] + H+ [cytosol] + Maltotriose [cytosol] + Phosphate [cytosol]. Maltotriose transport via ABC system (EC 3.6.3), encoded by WP_055790008.1 or WP_055790034.1 or (WP_055784787.1 and WP_082480905.1).
- ATP [cytosol] + H_2O [cytosol] + Maltose [extracellular space] -> ADP [cytosol] + H+ [cytosol] + Maltose [cytosol] + Phosphate [cytosol]. Maltose transport via ABC system (EC 3.6.3.19), encoded by WP_055790008.1 or WP_055790034.1 or (WP_055784680.1 and WP_055785246.1) or (WP_055784787.1 and WP_082480905.1) or (WP_055789508.1 and WP_235577238.1) or (WP_055785676.1 and WP_055785705.1 and WP_082480923.1) or (WP_055786029.1 and WP_055786032.1 and WP_055789284.1) or (WP_055787700.1 and WP_055789508.1 and WP_055789512.1 and WP_082481647.1).
- ATP [cytosol] + H_2O [cytosol] + Mannotriose (beta-1,4) [extracellular space] -> ADP [cytosol] + H+ [cytosol] + Mannotriose (beta-1,4) [cytosol] + Phosphate [cytosol]. Mannotriose transport via ABC transporter, encoded by WP_055786911.1 and WP_055786914.1 and WP_055786918.1.
- ATP [cytosol] + H_2O [cytosol] + Melibiose [extracellular space] -> ADP [cytosol] + H+ [cytosol] + Melibiose [cytosol] + Phosphate [cytosol]. Melibiose transport via ABC system (import), encoded by WP_055790008.1.
- ATP [cytosol] + H_2O [cytosol] + D-Methionine [extracellular space] -> ADP [cytosol] + H+ [cytosol] + D-Methionine [cytosol] + Phosphate [cytosol]. D-methionine transport via ABC system, encoded by WP_055785837.1 or WP_055785840.1 or WP_055793601.1 or (WP_055785834.1 and WP_055785837.1 and WP_055785840.1).
- ATP [cytosol] + H_2O [cytosol] + L-Methionine Sulfoxide [extracellular space] -> ADP [cytosol] + H+ [cytosol] + L-Methionine Sulfoxide [cytosol] + Phosphate [cytosol]. L-Methionine S-oxide transport via ABC system, encoded by WP_055785840.1.
- ATP [cytosol] + H_2O [cytosol] + L-methionine-R-sulfoxide [extracellular space] -> ADP [cytosol] + H+ [cytosol] + L-methionine-R-sulfoxide [cytosol] + Phosphate [cytosol]. L-Methionine R-oxide transport via ABC system, encoded by WP_055785840.1.
- ATP [cytosol] + H_2O [cytosol] + L methionine R oxide [extracellular space] -> ADP [cytosol] + H+ [cytosol] + L methionine R oxide [cytosol] + Phosphate [cytosol]. L methionine R oxide transport via ABC system, encoded by WP_055785837.1.
- ATP [cytosol] + H_2O [cytosol] + L-Methionine [extracellular space] -> ADP [cytosol] + H+ [cytosol] + L-Methionine [cytosol] + Phosphate [cytosol]. L-methionine transport via ABC system, encoded by WP_055785834.1 or WP_055785837.1 or WP_055785840.1 or WP_055785857.1 or WP_055793280.1 or WP_230674052.1 or (WP_055785834.1 and WP_055785837.1) or (WP_055785837.1 and WP_055785840.1) or (WP_055785834.1 and WP_055785837.1 and WP_055785840.1).
- ATP [cytosol] + H_2O [cytosol] + Magnesium [periplasm] -> ADP [cytosol] + H+ [cytosol] + Magnesium [cytosol] + Phosphate [cytosol]. Magnesium (Mg+2) ABC transporter (ubtake, periplasm) (EC 3.6.3.2), encoded by WP_055788538.1.
- Magnesium [cytosol] <-> Magnesium [extracellular space]. Magnesium transport in/out via permease (no H+), encoded by WP_230673080.1.
- ATP [cytosol] + H_2O [cytosol] + Manganese [extracellular space] -> ADP [cytosol] + H+ [cytosol] + Manganese [cytosol] + Phosphate [cytosol]. Manganese transport via ABC system (EC 3.6.3.35), encoded by WP_055792036.1 or WP_235577260.1.
- ATP [cytosol] + H_2O [cytosol] + Manganese [periplasm] -> ADP [cytosol] + H+ [cytosol] + Manganese [cytosol] + Phosphate [cytosol]. Manganese Mn2 transport via ABC system periplasm (EC 3.6.3.35), encoded by WP_055785485.1 or WP_230672528.1.
- ATP [cytosol] + H_2O [cytosol] + Molybdate [extracellular space] -> ADP [cytosol] + H+ [cytosol] + Molybdate [cytosol] + Phosphate [cytosol]. Molybdate transport via ABC system (EC 3.6.3.29), encoded by WP_055785799.1 and WP_055785801.1 and WP_055785819.1.
- ATP [cytosol] + H_2O [cytosol] + Methanesulfonate [extracellular space] -> ADP [cytosol] + H+ [cytosol] + Methanesulfonate [cytosol] + Phosphate [cytosol]. Methanesulfonate transport via ABC system, encoded by WP_082481620.1 and WP_235577276.1.
- ATP [cytosol] + H_2O [cytosol] + Sodium [cytosol] -> ADP [cytosol] + H+ [cytosol] + Sodium [extracellular space] + Phosphate [cytosol]. Sodium transport out via ABC system (EC 3.6.3.15, 3.6.3.7), encoded by WP_082481573.1.
- ATP [cytosol] + H_2O [cytosol] + Nickel [extracellular space] -> ADP [cytosol] + H+ [cytosol] + Nickel [cytosol] + Phosphate [cytosol]. Nickel transport via ABC system (EC 3.6.3.24), encoded by WP_055793601.1 or WP_055794806.1.
- H_2O + NMN -> H+ + Nicotinamide + Alpha-D-Ribose 5-phosphate in the cytosol. NMN nucleosidase (EC 3.2.2.14), encoded by WP_055790967.1.
- ATP [cytosol] + H_2O [cytosol] + Nitrate [extracellular space] -> ADP [cytosol] + H+ [cytosol] + Nitrate [cytosol] + Phosphate [cytosol]. NO3abc, encoded by WP_082481620.1 or (WP_055784712.1 and WP_055786111.1) or (WP_230671198.1 and WP_235577222.1).
- ATP [cytosol] + H_2O [cytosol] + Nitrate [periplasm] -> ADP [cytosol] + H+ [cytosol] + Nitrate [cytosol] + Phosphate [cytosol]. Nitrate transport via ABC system (periplasm) (EC 3.6.3.26), encoded by WP_055786104.1 or WP_055789413.1 or WP_055794142.1 or (WP_055786104.1 and WP_055786111.1).
- ATP [cytosol] + H_2O [cytosol] + Ornithine [periplasm] -> ADP [cytosol] + H+ [cytosol] + Ornithine [cytosol] + Phosphate [cytosol]. Ornithine transport via ABC system (periplasm) (EC 3.6.3.21), encoded by WP_055790809.1 or WP_055790823.1.
- Ornithine [extracellular space] <-> Ornithine [cytosol]. Ornithine transport via diffusion, encoded by WP_055786309.1 or WP_055793480.1.
- ATP [cytosol] + H_2O [cytosol] + Phosphate [extracellular space] -> ADP [cytosol] + H+ [cytosol] + 2 Phosphate [cytosol]. Phosphate transport via ABC system (EC 3.6.3.27), encoded by WP_055787623.1 or WP_055791549.1 or (WP_055787626.1 and WP_055788985.1) or (WP_055787629.1 and WP_055788985.1) or (WP_055787626.1 and WP_055787629.1 and WP_055788985.1).